One subsystem of KBase model GCF_000017705.1, a genome-scale metabolic model of Vibrio campbellii ATCC BAA-1116: 7 reactions and 17 genes.
The model file names no subsystems; reactions are grouped by the subsystem or pathway that their identifiers have in BiGG, VMH, KEGG or MetaCyc, so a group may be only a fragment of its pathway.

- H2O [cytosol] + ATP [cytosol] + Cd2+ [cytosol] => ADP [cytosol] + Phosphate [cytosol] + H+ [cytosol] + Cd2+ [extracellular space]. Cadmium-translocating P-type ATPase (EC 3.6.3.3, 3.6.3.46, 3.A.3.-.-), encoded by VIBHAR_RS07125 and VIBHAR_RS06000.
- H2O [cytosol] + ATP [cytosol] + Fe2+ [extracellular space] => ADP [cytosol] + Phosphate [cytosol] + H+ [cytosol] + Fe2+ [cytosol]. iron (II) transport via ABC system, encoded by VIBHAR_RS06460.
- H2O [cytosol] + ATP [cytosol] + Phosphate [extracellular space] <=> ADP [cytosol] + 2 Phosphate [cytosol] + H+ [cytosol]. phosphate-transporting ATPase (EC 3.6.3.27, 3.A.1.7.-, 7.3.2.1), encoded by VIBHAR_RS04885 and VIBHAR_RS04870 and VIBHAR_RS19195 and VIBHAR_RS19190 and VIBHAR_RS04890 and VIBHAR_RS19205 and VIBHAR_RS04895 and VIBHAR_RS19200.
- H2O [cytosol] + ATP [cytosol] + Zn2+ [extracellular space] => ADP [cytosol] + Phosphate [cytosol] + Zn2+ [cytosol] + H+ [cytosol]. zinc transport via ABC system (EC 3.A.1.15.-, 7.2.2.s), encoded by VIBHAR_RS06440 and VIBHAR_RS06435 and VIBHAR_RS24830 and VIBHAR_RS06445 and VIBHAR_RS24835.
- H2O [cytosol] + ATP [cytosol] + Sulfate [extracellular space] => ADP [cytosol] + Phosphate [cytosol] + Sulfate [cytosol] + H+ [cytosol]. sulfate-transporting ATPase (EC 3.6.3.25), encoded by VIBHAR_RS06190.
- H2O [cytosol] + ATP [cytosol] + fe3 [extracellular space] => ADP [cytosol] + Phosphate [cytosol] + H+ [cytosol] + fe3 [cytosol]. ATP phosphohydrolase (ferric-ion-transporting) (EC 3.6.3.30, 7.2.2.e), no gene assigned.
- H2O [cytosol] + ATP [cytosol] + Hg2+ [cytosol] => ADP [cytosol] + Phosphate [cytosol] + H+ [cytosol] + Hg2+ [extracellular space]. Mercury (Hg+2) ABC transporter, encoded by VIBHAR_RS07125 and VIBHAR_RS06000.

Subsystem: Inorganic Ion Transport and Metabolism